Pathway: Purine metabolism - Salmonella enterica subsp. enterica serovar Paratyphi A ATCC9150
KEGG pathway spt00230
Organism: Salmonella enterica subsp. enterica serovar Paratyphi A ATCC9150 (Prokaryotes > Bacteria > Enterobacteria > Salmonella)
Projected from a reference pathway through KEGG orthologs, so not all of it need apply to this organism.
Class: Metabolism > Nucleotide metabolism

## De novo purine biosynthesis, PRPP + glutamine => IMP (module M00048, complete in this genome)
(1) 5-Phospho-alpha-D-ribose 1-diphosphate + L-Glutamine => 5-Phosphoribosylamine. 5-Phosphoribosylamine + Diphosphate + L-Glutamate <=> L-Glutamine + 5-Phospho-alpha-D-ribose 1-diphosphate + H2O (R01072, EC 2.4.2.14). Catalysed by amidophosphoribosyltransferase: purF (SPA0502).
(2) 5-Phosphoribosylamine => 5'-Phosphoribosylglycinamide. ATP + 5-Phosphoribosylamine + Glycine <=> ADP + Orthophosphate + 5'-Phosphoribosylglycinamide (R04144, EC 6.3.4.13). Catalysed by phosphoribosylamine---glycine ligase: purD (SPA4012).
(3) 5'-Phosphoribosylglycinamide => 5'-Phosphoribosyl-N-formylglycinamide. 10-Formyltetrahydrofolate + 5'-Phosphoribosylglycinamide <=> Tetrahydrofolate + 5'-Phosphoribosyl-N-formylglycinamide (R04325, EC 2.1.2.2). Catalysed by phosphoribosylglycinamide formyltransferase 1: purN (SPA0367). Alternatively: Formate + ATP + 5'-Phosphoribosylglycinamide <=> ADP + Orthophosphate + 5'-Phosphoribosyl-N-formylglycinamide (R06974, EC 6.3.1.21). Catalysed by phosphoribosylglycinamide formyltransferase 2: purT (SPA0986).
(4) 5'-Phosphoribosyl-N-formylglycinamide => 2-(Formamido)-N1-(5'-phosphoribosyl)acetamidine. ATP + 5'-Phosphoribosyl-N-formylglycinamide + L-Glutamine + H2O <=> ADP + Orthophosphate + 2-(Formamido)-N1-(5'-phosphoribosyl)acetamidine + L-Glutamate (R04463, EC 6.3.5.3). Catalysed by phosphoribosylformylglycinamidine synthase: purL (SPA0300).
(5) 2-(Formamido)-N1-(5'-phosphoribosyl)acetamidine => Aminoimidazole ribotide. ATP + 2-(Formamido)-N1-(5'-phosphoribosyl)acetamidine <=> ADP + Orthophosphate + Aminoimidazole ribotide (R04208, EC 6.3.3.1). Catalysed by phosphoribosylformylglycinamidine cyclo-ligase: purM (SPA0368).
(6) Aminoimidazole ribotide => 5-Carboxyamino-1-(5-phospho-D-ribosyl)imidazole. ATP + Aminoimidazole ribotide + HCO3- <=> ADP + Orthophosphate + 5-Carboxyamino-1-(5-phospho-D-ribosyl)imidazole (R07404, EC 6.3.4.18). Catalysed by 5-(carboxyamino)imidazole ribonucleotide synthase: purK (SPA2190).
(7) 5-Carboxyamino-1-(5-phospho-D-ribosyl)imidazole <=> 1-(5-Phospho-D-ribosyl)-5-amino-4-imidazolecarboxylate (R07405, EC 5.4.99.18). Catalysed by 5-(carboxyamino)imidazole ribonucleotide mutase: purE (SPA2189).
(8) 1-(5-Phospho-D-ribosyl)-5-amino-4-imidazolecarboxylate <=> 1-(5'-Phosphoribosyl)-5-amino-4-(N-succinocarboxamide)-imidazole. ATP + 1-(5-Phospho-D-ribosyl)-5-amino-4-imidazolecarboxylate + L-Aspartate <=> ADP + Orthophosphate + 1-(5'-Phosphoribosyl)-5-amino-4-(N-succinocarboxamide)-imidazole (R04591, EC 6.3.2.6). Catalysed by phosphoribosylaminoimidazole-succinocarboxamide synthase: purC (SPA0382).
(9) 1-(5'-Phosphoribosyl)-5-amino-4-(N-succinocarboxamide)-imidazole <=> 1-(5'-Phosphoribosyl)-5-amino-4-imidazolecarboxamide. 1-(5'-Phosphoribosyl)-5-amino-4-(N-succinocarboxamide)-imidazole <=> Fumarate + 1-(5'-Phosphoribosyl)-5-amino-4-imidazolecarboxamide (R04559, EC 4.3.2.2). Catalysed by adenylosuccinate lyase: purB (SPA1618).
(10) 1-(5'-Phosphoribosyl)-5-amino-4-imidazolecarboxamide => 1-(5'-Phosphoribosyl)-5-formamido-4-imidazolecarboxamide. 10-Formyltetrahydrofolate + 1-(5'-Phosphoribosyl)-5-amino-4-imidazolecarboxamide <=> Tetrahydrofolate + 1-(5'-Phosphoribosyl)-5-formamido-4-imidazolecarboxamide (R04560, EC 2.1.2.3). Catalysed by phosphoribosylaminoimidazolecarboxamide formyltransferase / IMP cyclohydrolase: purH (SPA4013).
(11) 1-(5'-Phosphoribosyl)-5-formamido-4-imidazolecarboxamide <=> IMP. IMP + H2O <=> 1-(5'-Phosphoribosyl)-5-formamido-4-imidazolecarboxamide (R01127, EC 3.5.4.10). Catalysed by phosphoribosylaminoimidazolecarboxamide formyltransferase / IMP cyclohydrolase: purH.

## Guanine ribonucleotide biosynthesis, IMP => GDP,GTP (module M00050, complete in this genome)
(1) IMP => Xanthosine 5'-phosphate. IMP + NAD+ + H2O <=> Xanthosine 5'-phosphate + NADH + H+ (R01130, EC 1.1.1.205). Catalysed by IMP dehydrogenase: guaB (SPA0356).
(2) Xanthosine 5'-phosphate => GMP. ATP + Xanthosine 5'-phosphate + Ammonia <=> AMP + Diphosphate + GMP (R01230, EC 6.3.5.2). Catalysed by GMP synthase (glutamine-hydrolysing): guaA (SPA0357), yfeJ (SPA0428). Alternatively: ATP + Xanthosine 5'-phosphate + L-Glutamine + H2O <=> AMP + Diphosphate + GMP + L-Glutamate (R01231, EC 6.3.5.2). Catalysed by GMP synthase (glutamine-hydrolysing): guaA, yfeJ.
(3) GMP <=> GDP. ATP + GMP <=> ADP + GDP (R00332, EC 2.7.4.8). Catalysed by guanylate kinase: gmk (SPA3592).
(4) GDP <=> GTP. ATP + GDP <=> ADP + GTP (R00330, EC 2.7.4.6). Catalysed by nucleoside-diphosphate kinase: ndk (SPA0341).

## Adenine ribonucleotide biosynthesis, IMP => ADP,ATP (module M00049, complete in this genome)
(1) IMP => N6-(1,2-Dicarboxyethyl)-AMP. GTP + IMP + L-Aspartate <=> GDP + Orthophosphate + N6-(1,2-Dicarboxyethyl)-AMP (R01135, EC 6.3.4.4). Catalysed by adenylosuccinate synthase: purA (SPA4183).
(2) N6-(1,2-Dicarboxyethyl)-AMP => AMP. N6-(1,2-Dicarboxyethyl)-AMP <=> Fumarate + AMP (R01083, EC 4.3.2.2). Catalysed by adenylosuccinate lyase: purB.
(3) AMP <=> ADP. ATP + AMP <=> 2 ADP (R00127, EC 2.7.4.3). Catalysed by adenylate kinase: adk (SPA2234).
(4) ADP <=> ATP. ATP + NDP <=> ADP + Nucleoside triphosphate (R00331, EC 2.7.4.6). Catalysed by nucleoside-diphosphate kinase: ndk.

## Deoxyribonucleotide biosynthesis, ADP/GDP/CDP/UDP => dATP/dGTP/dCTP/dUTP (module M00053, complete in this genome)
(1) ADP => dADP. dADP + Thioredoxin disulfide + H2O <=> Thioredoxin + ADP (R02017, EC 1.17.4.1). Catalysed by ribonucleoside-diphosphate reductase alpha chain: nrdA (SPA0587), nrdE (SPA2665); ribonucleoside-diphosphate reductase beta chain: nrdB (SPA0586).
(2) dADP <=> dATP. ATP + dADP <=> ADP + dATP (R01137, EC 2.7.4.6). Catalysed by nucleoside-diphosphate kinase: ndk.
(3) New starting compound: GDP => dGDP. dGDP + Thioredoxin disulfide + H2O <=> GDP + Thioredoxin (R02019, EC 1.17.4.1). Catalysed by ribonucleoside-diphosphate reductase alpha chain: nrdA, nrdE; ribonucleoside-diphosphate reductase beta chain: nrdB.
(4) dGDP <=> dGTP. ATP + dGDP <=> ADP + dGTP (R01857, EC 2.7.4.6). Catalysed by nucleoside-diphosphate kinase: ndk.
(5) New starting compound: CDP => dCDP. dCDP + Thioredoxin disulfide + H2O <=> Thioredoxin + CDP (R02024, EC 1.17.4.1). Catalysed by ribonucleoside-diphosphate reductase alpha chain: nrdA, nrdE; ribonucleoside-diphosphate reductase beta chain: nrdB.
(6) dCDP => dCTP. ATP + dCDP <=> ADP + dCTP (R02326, EC 2.7.4.6). Catalysed by nucleoside-diphosphate kinase: ndk.
(7) New starting compound: UDP => dUDP. dUDP + Thioredoxin disulfide + H2O <=> Thioredoxin + UDP (R02018, EC 1.17.4.1). Catalysed by ribonucleoside-diphosphate reductase alpha chain: nrdA, nrdE; ribonucleoside-diphosphate reductase beta chain: nrdB.
(8) dUDP => dUTP. ATP + dUDP <=> ADP + dUTP (R02331, EC 2.7.4.6). Catalysed by nucleoside-diphosphate kinase: ndk.

## Adenine ribonucleotide degradation, AMP => Urate (module M00958, partly present)
(1) AMP => IMP. Reaction R00181. No gene is listed for this step.
(2) IMP => Inosine. IMP + H2O <=> Inosine + Orthophosphate (R01126, EC 3.1.3.5, 3.1.3.-). Catalysed by 5'-nucleotidase: nagD (SPA2060); 5'/3'-nucleotidase: surE (SPA2783); 5'-nucleotidase / UDP-sugar diphosphatase: ushA (SPA2228); GMP/IMP 5'-nucleotidase: yrfG (SPA3361).
(3) From the substrate of step 1: AMP => Adenosine. AMP + H2O <=> Adenosine + Orthophosphate (R00183, EC 3.1.3.5). Catalysed by 5'-nucleotidase: nagD; 5'/3'-nucleotidase: surE; 5'-nucleotidase / UDP-sugar diphosphatase: ushA.
(4) Adenosine => Inosine. Adenosine + H2O <=> Inosine + Ammonia (R01560, EC 3.5.4.4). Catalysed by purine-nucleoside/S-methyl-5'-thioadenosine phosphorylase / adenosine deaminase: yfiH (SPA2522).
(5) Inosine <=> Hypoxanthine. Inosine + Orthophosphate <=> Hypoxanthine + alpha-D-Ribose 1-phosphate (R01863, EC 2.4.2.1). Catalysed by purine-nucleoside phosphorylase: deoD (SPA4384); purine-nucleoside/S-methyl-5'-thioadenosine phosphorylase / adenosine deaminase: yfiH; purine/pyrimidine-nucleoside phosphorylase: yaiE (SPA2332).
(6) Hypoxanthine => Xanthine. Reaction R01768 or R01769. No gene is listed for this step.
(7) Xanthine => Urate. Reaction R02103 or R02107. No gene is listed for this step.

## Guanine ribonucleotide degradation, GMP => Urate (module M00959, partly present)
(1) GMP => Guanosine. GMP + H2O <=> Guanosine + Orthophosphate (R01227, EC 3.1.3.5, 3.1.3.-). Catalysed by 5'-nucleotidase: nagD; 5'/3'-nucleotidase: surE; 5'-nucleotidase / UDP-sugar diphosphatase: ushA; GMP/IMP 5'-nucleotidase: yrfG.
(2) Guanosine <=> Guanine. Guanosine + Orthophosphate <=> Guanine + alpha-D-Ribose 1-phosphate (R02147, EC 2.4.2.1). Catalysed by purine-nucleoside phosphorylase: deoD; purine-nucleoside/S-methyl-5'-thioadenosine phosphorylase / adenosine deaminase: yfiH; purine/pyrimidine-nucleoside phosphorylase: yaiE.
(3) Guanine => Xanthine. Reaction R01676. No gene is listed for this step.
(4) Xanthine => Urate. Reaction R02103 or R02107. No gene is listed for this step.

## Further reactions
5-Hydroxyisourate => 5-Hydroxy-2-oxo-4-ureido-2,5-dihydro-1H-imidazole-5-carboxylate. 5-Hydroxyisourate + H2O <=> 5-Hydroxy-2-oxo-4-ureido-2,5-dihydro-1H-imidazole-5-carboxylate (R06601, EC 3.5.2.17). Catalysed by 5-hydroxyisourate hydrolase: SPA1753.
(S)-Allantoin <=> Allantoate. (S)-Allantoin + H2O <=> Allantoate (R02425, EC 3.5.2.5). Catalysed by allantoinase: allB (SPA2200).
D-Ribose 5-phosphate => 5-Phospho-alpha-D-ribose 1-diphosphate. ATP + D-Ribose 5-phosphate <=> AMP + 5-Phospho-alpha-D-ribose 1-diphosphate (R01049, EC 2.7.6.1). Catalysed by ribose-phosphate pyrophosphokinase: prsA (SPA1093).
1-(5'-Phosphoribosyl)-5-amino-4-imidazolecarboxamide <=> 5-Amino-4-imidazolecarboxyamide. 1-(5'-Phosphoribosyl)-5-amino-4-imidazolecarboxamide + Diphosphate <=> 5-Amino-4-imidazolecarboxyamide + 5-Phospho-alpha-D-ribose 1-diphosphate (R04378, EC 2.4.2.7). Catalysed by adenine phosphoribosyltransferase: apt (SPA2239).
AMP => Adenine. AMP + H2O <=> Adenine + D-Ribose 5-phosphate (R00182, EC 3.2.2.4). Catalysed by AMP nucleosidase: amn (SPA0864); pyrimidine/purine-5'-nucleotide nucleosidase: ygdH (SPA2833).
Hypoxanthine => IMP. IMP + Diphosphate <=> Hypoxanthine + 5-Phospho-alpha-D-ribose 1-diphosphate (R01132, EC 2.4.2.8). Catalysed by hypoxanthine phosphoribosyltransferase: hpt (SPA0173).
Adenine <=> Deoxyadenosine. Deoxyadenosine + Orthophosphate <=> Adenine + 2-Deoxy-D-ribose 1-phosphate (R02557, EC 2.4.2.1). Catalysed by purine-nucleoside phosphorylase: deoD.
dAMP <=> dADP. ATP + dAMP <=> ADP + dADP (R01547, EC 2.7.4.3). Catalysed by adenylate kinase: adk.
dAMP <=> Deoxyadenosine. dAMP + H2O <=> Deoxyadenosine + Orthophosphate (R02088, EC 3.1.3.5, 3.1.3.89). Catalysed by 5'-nucleotidase: nagD; 5'/3'-nucleotidase: surE; 5'-deoxynucleotidase: SPA0532; 5'-nucleotidase / UDP-sugar diphosphatase: ushA.
Deoxyinosine <=> Hypoxanthine. Deoxyinosine + Orthophosphate <=> Hypoxanthine + 2-Deoxy-D-ribose 1-phosphate (R02748, EC 2.4.2.1). Catalysed by purine-nucleoside phosphorylase: deoD.
AMP <=> Adenine. AMP + Diphosphate <=> Adenine + 5-Phospho-alpha-D-ribose 1-diphosphate (R00190, EC 2.4.2.7). Catalysed by adenine phosphoribosyltransferase: apt.
Inosine <=> IMP. ATP + Inosine <=> ADP + IMP (R01131, EC 2.7.1.73). Catalysed by inosine kinase: gsk (SPA2231).
Adenosine <=> Adenine. Adenosine + Orthophosphate <=> Adenine + alpha-D-Ribose 1-phosphate (R01561, EC 2.4.2.1). Catalysed by purine-nucleoside phosphorylase: deoD; purine-nucleoside/S-methyl-5'-thioadenosine phosphorylase / adenosine deaminase: yfiH; purine/pyrimidine-nucleoside phosphorylase: yaiE.
Xanthine => Xanthosine 5'-phosphate. Xanthosine 5'-phosphate + Diphosphate <=> Xanthine + 5-Phospho-alpha-D-ribose 1-diphosphate (R02142, EC 2.4.2.22, 2.4.2.8). Catalysed by hypoxanthine phosphoribosyltransferase: hpt; xanthine phosphoribosyltransferase: gpt (SPA2438).
Xanthosine 5'-phosphate => Xanthosine. Xanthosine 5'-phosphate + H2O <=> Xanthosine + Orthophosphate (R02719, EC 3.1.3.5). Catalysed by 5'-nucleotidase: nagD; 5'/3'-nucleotidase: surE; 5'-nucleotidase / UDP-sugar diphosphatase: ushA.
Xanthosine <=> Xanthine. Xanthosine + Orthophosphate <=> Xanthine + alpha-D-Ribose 1-phosphate (R02297, EC 2.4.2.1). Catalysed by purine-nucleoside phosphorylase: deoD; purine/pyrimidine-nucleoside phosphorylase: yaiE.
Allantoate => (S)-Ureidoglycine. Allantoate + H2O <=> (S)-Ureidoglycine + Ammonia + CO2 (R02423, EC 3.5.3.9). Catalysed by allantoate deiminase: allC (SPA2196).
(S)-Ureidoglycine => (S)-Ureidoglycolate. (S)-Ureidoglycine + H2O <=> (S)-Ureidoglycolate + Ammonia (R05554, EC 3.5.3.26). Catalysed by (S)-ureidoglycine aminohydrolase: ylbA (SPA2197).
(S)-Ureidoglycolate <=> Urea + Glyoxylate. (S)-Ureidoglycolate <=> Glyoxylate + Urea (R00776, EC 4.3.2.3). Catalysed by ureidoglycolate lyase: allA (SPA2207).
(S)-Ureidoglycolate => Oxalureate. (S)-Ureidoglycolate + NAD+ <=> Oxalureate + NADH + H+ (R02935, EC 1.1.1.350). Catalysed by ureidoglycolate dehydrogenase (NAD+): allD (SPA2195).
Oxalureate => Oxamate + Carbamoyl phosphate. Carbamoyl phosphate + Oxamate <=> Orthophosphate + Oxalureate (R02937, EC 2.1.3.5). Catalysed by oxamate carbamoyltransferase subunit AllG: ylbE (SPA2193); oxamate carbamoyltransferase subunit AllH: ylbF (SPA2192).
Carbamoyl phosphate => HCO3- + Ammonia. ATP + Ammonia + HCO3- <=> ADP + Carbamoyl phosphate + H2O (R00150, EC 2.7.2.2). Catalysed by carbamate kinase: arcC (SPA2191), SPA4266.
(S)-Ureidoglycolate => Oxalureate. (S)-Ureidoglycolate + NADP+ <=> Oxalureate + NADPH + H+ (R02936, EC 1.1.1.154). Catalysed by ureidoglycolate dehydrogenase (NAD+): allD.
P1,P4-Bis(5'-adenosyl)tetraphosphate => ADP. P1,P4-Bis(5'-adenosyl)tetraphosphate + H2O <=> 2 ADP (R00125, EC 3.6.1.41). Catalysed by bis(5'-nucleosyl)-tetraphosphatase (symmetrical): apaH (SPA0089).
ATP => AMP. ATP + H2O <=> AMP + Diphosphate (R00087, EC 3.6.1.9). Catalysed by nucleoside triphosphate diphosphatase: mazG (SPA2811).
ATP => 3',5'-Cyclic AMP. ATP <=> 3',5'-Cyclic AMP + Diphosphate (R00089, EC 4.6.1.1). Catalysed by adenylate cyclase, class 1: cyaA (SPA3780).
3',5'-Cyclic AMP => AMP. 3',5'-Cyclic AMP + H2O <=> AMP (R00191, EC 3.1.4.53). Catalysed by 3',5'-cyclic-AMP phosphodiesterase: icc (SPA3052).
ATP => dATP. ATP + Formate <=> dATP + CO2 + H2O (R11634, EC 1.1.98.6). Catalysed by ribonucleoside-triphosphate reductase (formate): nrdD (SPA4252).
GMP => IMP. IMP + Ammonia + NADP+ <=> GMP + NADPH + H+ (R01134, EC 1.7.1.7). Catalysed by GMP reductase: guaC (SPA0145).
GMP <=> Guanosine. ATP + Guanosine <=> ADP + GMP (R01228, EC 2.7.1.73). Catalysed by inosine kinase: gsk.
Guanine => GMP. GMP + Diphosphate <=> Guanine + 5-Phospho-alpha-D-ribose 1-diphosphate (R01229, EC 2.4.2.22, 2.4.2.8). Catalysed by hypoxanthine phosphoribosyltransferase: hpt; xanthine phosphoribosyltransferase: gpt.
dGTP => dGMP. dGTP + H2O <=> dGMP + Diphosphate (R01855, EC 3.6.1.-). Catalysed by XTP/dITP diphosphohydrolase: yggV (SPA2966).
dGMP <=> Deoxyguanosine. dGMP + H2O <=> Deoxyguanosine + Orthophosphate (R01968, EC 3.1.3.5, 3.1.3.89). Catalysed by 5'-nucleotidase: nagD; 5'/3'-nucleotidase: surE; 5'-deoxynucleotidase: SPA0532; 5'-nucleotidase / UDP-sugar diphosphatase: ushA.
dGMP <=> dGDP. ATP + dGMP <=> ADP + dGDP (R02090, EC 2.7.4.8). Catalysed by guanylate kinase: gmk.
N6-Succino-2-amino-2'-deoxyadenylate => dZMP. N6-Succino-2-amino-2'-deoxyadenylate <=> dZMP + Fumarate (R12851, EC 4.3.2.2). Catalysed by adenylosuccinate lyase: purB.
dZMP => dZDP. dZMP + ATP <=> dZDP + ADP (R12852, EC 2.7.4.8). Catalysed by guanylate kinase: gmk.
dZDP => dZTP. dZDP + ATP <=> dZTP + ADP (R12853, EC 2.7.4.6). Catalysed by nucleoside-diphosphate kinase: ndk.
Deoxyguanosine <=> Guanine. Deoxyguanosine + Orthophosphate <=> Guanine + 2-Deoxy-D-ribose 1-phosphate (R01969, EC 2.4.2.1). Catalysed by purine-nucleoside phosphorylase: deoD.
dGTP => Deoxyguanosine. dGTP + H2O <=> Deoxyguanosine + Triphosphate (R01856, EC 3.1.5.1). Catalysed by dGTPase: dgt (SPA0214).
GTP => GMP. GTP + H2O <=> GMP + Diphosphate (R00426, EC 3.6.1.9). Catalysed by nucleoside triphosphate diphosphatase: mazG.
GTP => Guanosine 3'-diphosphate 5'-triphosphate. ATP + GTP <=> AMP + Guanosine 3'-diphosphate 5'-triphosphate (R00429, EC 2.7.6.5). Catalysed by GTP pyrophosphokinase: relA (SPA2821); GTP diphosphokinase / guanosine-3',5'-bis(diphosphate) 3'-diphosphatase: spoT (SPA3594).
Guanosine 3'-diphosphate 5'-triphosphate <=> Guanosine 3',5'-bis(diphosphate). Guanosine 3'-diphosphate 5'-triphosphate + H2O <=> Guanosine 3',5'-bis(diphosphate) + Orthophosphate (R03409, EC 3.6.1.11, 3.6.1.40). Catalysed by exopolyphosphatase / guanosine-5'-triphosphate,3'-diphosphate pyrophosphatase: ppx (SPA0365), gppA (SPA3754).
Guanosine 3',5'-bis(diphosphate) <=> GDP. Guanosine 3',5'-bis(diphosphate) + H2O <=> GDP + Diphosphate (R00336, EC 3.1.7.2). Catalysed by GTP diphosphokinase / guanosine-3',5'-bis(diphosphate) 3'-diphosphatase: spoT.
GTP => 3',5'-Cyclic GMP. GTP <=> 3',5'-Cyclic GMP + Diphosphate (R00434, EC 4.6.1.1). Catalysed by adenylate cyclase, class 1: cyaA.
GTP => dGTP. GTP + Formate <=> dGTP + CO2 + H2O (R11633, EC 1.1.98.6). Catalysed by ribonucleoside-triphosphate reductase (formate): nrdD.
ITP => IDP. ITP + H2O <=> IDP + Orthophosphate (R00719, EC 3.6.1.73). Catalysed by inosine/xanthosine triphosphatase: yjjX (SPA4394).
IDP <=> ITP. ATP + IDP <=> ADP + ITP (R00722, EC 2.7.4.6). Catalysed by nucleoside-diphosphate kinase: ndk.
ITP => IMP. ITP + H2O <=> IMP + Diphosphate (R00720, EC 3.6.1.66). Catalysed by XTP/dITP diphosphohydrolase: yggV; nucleoside triphosphate diphosphatase: mazG.
ADP-ribose => D-Ribose 5-phosphate. ADP-ribose + H2O <=> AMP + D-Ribose 5-phosphate (R01054, EC 3.6.1.13, 3.6.1.-). Catalysed by ADP-ribose diphosphatase: yqiE (SPA3054); ADP compounds hydrolase: yrfE (SPA3359).
alpha-D-Ribose 1-phosphate <=> D-Ribose 5-phosphate (R01057, EC 5.4.2.2, 5.4.2.7). Catalysed by phosphoglucomutase: pgm (SPA2043); phosphopentomutase: deoB (SPA4383).
XTP => Xanthosine 5'-phosphate. XTP + H2O <=> Xanthosine 5'-phosphate + Diphosphate (R02720, EC 3.6.1.66). Catalysed by XTP/dITP diphosphohydrolase: yggV.
dIDP <=> dITP. ATP + dIDP <=> ADP + dITP (R03530, EC 2.7.4.6). Catalysed by nucleoside-diphosphate kinase: ndk.
dITP => 2'-Deoxyinosine 5'-phosphate. dITP + H2O <=> 2'-Deoxyinosine 5'-phosphate + Diphosphate (R03531, EC 3.6.1.66). Catalysed by XTP/dITP diphosphohydrolase: yggV.
2',3'-Cyclic AMP => 3'-AMP. 2',3'-Cyclic AMP + H2O <=> 3'-AMP (R03537, EC 3.1.4.16). Catalysed by 2',3'-cyclic-nucleotide 2'-phosphodiesterase / 3'-nucleotidase: cpdB (SPA4222).
3'-AMP => Adenosine. 3'-AMP + H2O <=> Adenosine + Orthophosphate (R01562, EC 3.1.3.6). Catalysed by 2',3'-cyclic-nucleotide 2'-phosphodiesterase / 3'-nucleotidase: cpdB; 5'/3'-nucleotidase: surE.
2',3'-Cyclic GMP => Guanosine 3'-phosphate. 2',3'-Cyclic GMP + H2O <=> Guanosine 3'-phosphate (R05135, EC 3.1.4.16). Catalysed by 2',3'-cyclic-nucleotide 2'-phosphodiesterase / 3'-nucleotidase: cpdB.
Guanosine 3'-phosphate => Guanosine. Guanosine 3'-phosphate + H2O <=> Guanosine + Orthophosphate (R02148, EC 3.1.3.6). Catalysed by 2',3'-cyclic-nucleotide 2'-phosphodiesterase / 3'-nucleotidase: cpdB; 5'/3'-nucleotidase: surE.
Sulfate => Adenylyl sulfate. ATP + Sulfate <=> Diphosphate + Adenylyl sulfate (R00529, EC 2.7.7.4). Catalysed by sulfate adenylyltransferase subunit 1: cysN (SPA2790); sulfate adenylyltransferase subunit 2: cysD (SPA2791).
Adenylyl sulfate => 3'-Phosphoadenylyl sulfate. ATP + Adenylyl sulfate <=> ADP + 3'-Phosphoadenylyl sulfate (R00509, EC 2.7.1.25). Catalysed by adenylylsulfate kinase: cysC (SPA2789).

## Modules complete in this genome
De novo purine biosynthesis, PRPP + glutamine => IMP (M00048)
Adenine ribonucleotide biosynthesis, IMP => ADP,ATP (M00049)
Guanine ribonucleotide biosynthesis, IMP => GDP,GTP (M00050)
Deoxyribonucleotide biosynthesis, ADP/GDP/CDP/UDP => dATP/dGTP/dCTP/dUTP (M00053)
PRPP biosynthesis, ribose-5P => PRPP (M00005)
